ammonia assimilation cycle II in an organism or community that the file does not name
Subsystem of bin1 (pavan-kumar-s/community_modelling), a genome-scale metabolic model of an organism or community that the file does not name. It holds 4 reactions and 2 genes.

- NH3 + ATP + Undecaprenyl-diphospho-N-acetylmuramoyl-(N-acetylglucosamine)-L-alanyl-D-glutamyl-L-lysyl-D-alanyl-D-alanine => Phosphate + H+ + ADP + Undecaprenyl-diphospho-N-acetylmuramoyl-(N-acetylglucosamine)-L-alanyl-D-glutaminyl-L-lysyl-D-alanyl-D-alanine in the cytosol. glutamine synthetase, putative (EC 6.3.1.2), encoded by NODE_35_68242_69648.
- NH3 + ATP + Undecaprenyl-diphospho-N-acetylmuramoyl--N-acetylglucosamine-L-ala-D-glu-meso-2-6-diaminopimeloyl-D-ala-D-ala => Phosphate + H+ + ADP + Undecaprenyl-diphospho-N-acetylmuramoyl-(N-acetylglucosamine)-L-alanyl-D-glutaminyl-meso-2,6-diaminopimeloyl-D-alanyl-D-alanine in the cytosol. glutamine synthetase, putative (EC 6.3.1.2), encoded by NODE_35_68242_69648.
- NH3 + ATP + L-Glutamate => Phosphate + H+ + ADP + L-Glutamine in the cytosol. L-Glutamate:ammonia ligase (ADP-forming) (EC 6.3.1.2), encoded by NODE_35_68242_69648. KEGG R00253; MetaNetX MNXR100024.
- 2 H+ + 2-Oxoglutarate + L-Glutamine + 2 Reducedferredoxin => 2 L-Glutamate + 2 Oxidizedferredoxin in the cytosol. L-Glutamate:ferredoxin oxidoreductase (transaminating) (EC 1.4.7.1), encoded by NODE_2_736169_740626.

Genes: NODE_35_68242_69648, NODE_2_736169_740626